A KEGG organism pathway
Organism: Escherichia coli O157:H7 Sakai (EHEC) (Prokaryotes > Bacteria > Enterobacteria > Escherichia)
Projected from a reference pathway through KEGG orthologs, so not all of it need apply to this organism.

Reaction sequence 1
1. L-Glutamate => L-Glutamyl-tRNA(Glu). tRNA(Glu) + L-Glutamate + ATP <=> L-Glutamyl-tRNA(Glu) + Diphosphate + AMP (R05578, EC 6.1.1.17). Catalysed by glutamyl-tRNA synthetase: gltX (ECs_3278).
2. L-Glutamyl-tRNA(Glu) => (S)-4-Amino-5-oxopentanoate. L-Glutamyl-tRNA(Glu) + NADPH + H+ <=> (S)-4-Amino-5-oxopentanoate + tRNA(Glu) + NADP+ (R04109, EC 1.2.1.70). Catalysed by glutamyl-tRNA reductase: hemA (ECs_1715).
3. (S)-4-Amino-5-oxopentanoate => 5-Aminolevulinate. 5-Aminolevulinate <=> (S)-4-Amino-5-oxopentanoate (R02272, EC 5.4.3.8). Catalysed by glutamate-1-semialdehyde 2,1-aminomutase: hemL (ECs_0158).
4. 5-Aminolevulinate => Porphobilinogen. 2 5-Aminolevulinate <=> Porphobilinogen + 2 H2O (R00036, EC 4.2.1.24). Catalysed by porphobilinogen synthase: hemB (ECs_0423).
5. Porphobilinogen => Hydroxymethylbilane. 4 Porphobilinogen + H2O <=> Hydroxymethylbilane + 4 Ammonia (R00084, EC 2.5.1.61). Catalysed by hydroxymethylbilane synthase: hemC (ECs_4735).
6. Hydroxymethylbilane => Uroporphyrinogen III. Hydroxymethylbilane <=> Uroporphyrinogen III + H2O (R03165, EC 4.2.1.75). Catalysed by uroporphyrinogen-III synthase: hemD (ECs_4734).
7. Uroporphyrinogen III => Coproporphyrinogen III. Uroporphyrinogen III <=> Coproporphyrinogen III + 4 CO2 (R03197, EC 4.1.1.37). Catalysed by uroporphyrinogen decarboxylase: hemE (ECs_4920).
8. Coproporphyrinogen III => Protoporphyrinogen IX. Coproporphyrinogen III + Oxygen <=> Protoporphyrinogen IX + 2 CO2 + 2 H2O (R03220, EC 1.3.3.3). Catalysed by coproporphyrinogen III oxidase: hemF (ECs_3307). Alternatively: Coproporphyrinogen III + 2 S-Adenosyl-L-methionine <=> Protoporphyrinogen IX + 2 CO2 + 2 L-Methionine + 2 5'-Deoxyadenosine (R06895, EC 1.3.98.3). Catalysed by oxygen-independent coproporphyrinogen III oxidase: hemN (ECs_4789).
9. Protoporphyrinogen IX => Protoporphyrin. Protoporphyrinogen IX + 3 Quinone <=> Protoporphyrin + 3 Hydroquinone (R09489, EC 1.3.5.3). Catalysed by menaquinone-dependent protoporphyrinogen oxidase: hemG (ECs_4778).
10. Protoporphyrin => Heme. Protoporphyrin + Fe2+ <=> Heme + 2 H+ (R00310, EC 4.98.1.1). Catalysed by protoporphyrin/coproporphyrin ferrochelatase: hemH (ECs_0528).

Reaction sequence 2
1. L-Glutamyl-tRNA(Glu) => (S)-4-Amino-5-oxopentanoate. Reaction R04109 (hemA), as in step 2 of reaction sequence 1.
2. (S)-4-Amino-5-oxopentanoate => 5-Aminolevulinate. Reaction R02272 (hemL), as in step 3 of reaction sequence 1.
3. 5-Aminolevulinate => Porphobilinogen. Reaction R00036 (hemB), as in step 4 of reaction sequence 1.
4. Porphobilinogen => Hydroxymethylbilane. Reaction R00084 (hemC), as in step 5 of reaction sequence 1.
5. Hydroxymethylbilane => Uroporphyrinogen III. Reaction R03165 (hemD), as in step 6 of reaction sequence 1.
6. Uroporphyrinogen III => Precorrin 2. 2 S-Adenosyl-L-methionine + Uroporphyrinogen III <=> 2 S-Adenosyl-L-homocysteine + Precorrin 2 (R03194, EC 2.1.1.107). Catalysed by uroporphyrin-III C-methyltransferase / precorrin-2 dehydrogenase / sirohydrochlorin ferrochelatase: cysG (ECs_4219); uroporphyrin-III C-methyltransferase: hemX (ECs_4733).
7. Precorrin 2 => Sirohydrochlorin. Precorrin 2 + NAD+ <=> Sirohydrochlorin + NADH + H+ (R03947, EC 1.3.1.76). Catalysed by uroporphyrin-III C-methyltransferase / precorrin-2 dehydrogenase / sirohydrochlorin ferrochelatase: cysG.
8. Sirohydrochlorin => Siroheme. Siroheme + 2 H+ <=> Fe2+ + Sirohydrochlorin (R02864, EC 4.99.1.4). Catalysed by uroporphyrin-III C-methyltransferase / precorrin-2 dehydrogenase / sirohydrochlorin ferrochelatase: cysG.

Reaction sequence 3 (genes listed for only part of it)
1. Cob(II)yrinate a,c diamide => Adenosyl cobyrinate a,c diamide. 2 ATP + 2 Cob(II)yrinate a,c diamide + [Reduced NADPH---hemoprotein reductase] <=> 2 Triphosphate + 2 Adenosyl cobyrinate a,c diamide + [Oxidized NADPH---hemoprotein reductase] (R12184, EC 2.5.1.17). Catalysed by cob(I)alamin adenosyltransferase: ECs_0756, btuR (ECs_1842).
2. Adenosyl cobyrinate a,c diamide => Adenosyl cobyrinate hexaamide. Reaction R05225. No gene is listed for this step.
3. Adenosyl cobyrinate hexaamide => Adenosyl cobinamide. Reaction R07302. No gene is listed for this step.
4. Adenosyl cobinamide => Adenosyl cobinamide phosphate. Adenosyl cobinamide + ATP <=> Adenosyl cobinamide phosphate + ADP (R05221, EC 2.7.1.156). Catalysed by adenosylcobinamide kinase / adenosylcobinamide-phosphate guanylyltransferase: cobU (ECs_2788). Alternatively: Adenosyl cobinamide + GTP <=> Adenosyl cobinamide phosphate + GDP (R06558, EC 2.7.1.156). Catalysed by adenosylcobinamide kinase / adenosylcobinamide-phosphate guanylyltransferase: cobU.
5. Adenosyl cobinamide phosphate => Adenosine-GDP-cobinamide. Adenosyl cobinamide phosphate + GTP <=> Adenosine-GDP-cobinamide + Diphosphate (R05222, EC 2.7.7.62). Catalysed by adenosylcobinamide kinase / adenosylcobinamide-phosphate guanylyltransferase: cobU.
6. New starting compound: Dimethylbenzimidazole => N1-(5-Phospho-alpha-D-ribosyl)-5,6-dimethylbenzimidazole. Nicotinate D-ribonucleotide + Dimethylbenzimidazole <=> Nicotinate + N1-(5-Phospho-alpha-D-ribosyl)-5,6-dimethylbenzimidazole + H+ (R04148, EC 2.4.2.21). Catalysed by nicotinate-nucleotide--dimethylbenzimidazole phosphoribosyltransferase: cobT (ECs_2786).
7. N1-(5-Phospho-alpha-D-ribosyl)-5,6-dimethylbenzimidazole => alpha-Ribazole. N1-(5-Phospho-alpha-D-ribosyl)-5,6-dimethylbenzimidazole + H2O <=> alpha-Ribazole + Orthophosphate (R04594, EC 3.1.3.73). Catalysed by alpha-ribazole phosphatase: cobC (ECs_0676).
8. Adenosine-GDP-cobinamide + alpha-Ribazole => Cobamide coenzyme. Cobamide coenzyme + GMP <=> Adenosine-GDP-cobinamide + alpha-Ribazole (R05223, EC 2.7.8.26). Catalysed by adenosylcobinamide-GDP ribazoletransferase: cobS (ECs_2787).

Further reactions
- Coproporphyrin III => Fe-coproporphyrin III. Fe-coproporphyrin III + 2 H+ <=> Coproporphyrin III + Fe2+ (R11329, EC 4.99.1.9). Catalysed by protoporphyrin/coproporphyrin ferrochelatase: hemH.
- Cob(I)yrinate a,c diamide => Adenosyl cobyrinate a,c diamide. Cob(I)yrinate a,c diamide + ATP <=> Adenosyl cobyrinate a,c diamide + Triphosphate (R05220, EC 2.5.1.17). Catalysed by cob(I)alamin adenosyltransferase: ECs_0756, btuR.
- Uroporphyrinogen I => Coproporphyrinogen I. Uroporphyrinogen I <=> Coproporphyrinogen I + 4 CO2 (R04972, EC 4.1.1.37). Catalysed by uroporphyrinogen decarboxylase: hemE.
- Fe2+ => Fe3+. Oxygen + 4 Fe2+ + 4 H+ <=> 4 Fe3+ + 2 H2O (R00078, EC 1.16.3.1). Catalysed by bacterioferritin: bfr (ECs_4189).
- Heme => Heme O. Heme + H2O + trans,trans-Farnesyl diphosphate <=> Heme O + Diphosphate (R07411, EC 2.5.1.141). Catalysed by heme o synthase: cyoE (ECs_0482).
- Cob(I)alamin => Cobamide coenzyme. ATP + Cob(I)alamin <=> Triphosphate + Cobamide coenzyme (R01492, EC 2.5.1.154, 2.5.1.17). Catalysed by ethanolamine utilization cobalamin adenosyltransferase: eutT (ECs_3321); cob(I)alamin adenosyltransferase: ECs_0756, btuR.
- Cobinamide => Adenosyl cobinamide. ATP + Cobinamide <=> Triphosphate + Adenosyl cobinamide (R07268, EC 2.5.1.17). Catalysed by cob(I)alamin adenosyltransferase: ECs_0756, btuR.

Name of this pathway: Porphyrin metabolism - Escherichia coli O157:H7 Sakai (EHEC)
KEGG pathway ecs00860
Class: Metabolism > Metabolism of cofactors and vitamins

Porphyrins are a group of chemical compounds with the backbone ring structure consisting of four linked pyrrole units. Metal complexes of porphyrins, as well as those of corrinoids with the one-carbon shorter ring structure, play important biological roles. They include iron-containing heme, magnesium-containing chlorophyll, nickel-containing coenzyme F430 and cobalt-containing cobamide (such as vitamin B12 coenzyme) as shown in this map.

Modules complete in this genome
- Heme biosynthesis, plants and bacteria, glutamate => heme (M00121)
- Siroheme biosynthesis, glutamyl-tRNA => siroheme (M00846)
